AGORA2 Escherichia coli HM26: Nucleotide salvage pathway
Organism: Escherichia coli HM26
4 reactions and 6 genes.

1. Adenine Phosphoribosyltransferase (ADPT), EC 2.4.2.7, 2.4.2.8
   Adenine + 5-Phospho-alpha-D-ribose 1-diphosphate → AMP + Diphosphate  (cytosol)
   Genes: HM26_RS21250 or WP_000127356.1

2. Guanine Phosphoribosyltransferase (GUAPRT), EC 2.4.2.22, 2.4.2.7, 2.4.2.8
   Guanine + 5-Phospho-alpha-D-ribose 1-diphosphate → GMP + Diphosphate  (cytosol)
   Genes: HM26_RS01670 or HM26_RS18185

3. Hypoxanthine Phosphoribosyltransferase (Hypoxanthine) (HXPRT), EC 2.4.2.8
   Hypoxanthine + 5-Phospho-alpha-D-ribose 1-diphosphate → IMP + Diphosphate  (cytosol)
   Genes: HM26_RS01670

4. uracil phosphoribosyltransferase (UPPRT), EC 2.4.2.9
   5-Phospho-alpha-D-ribose 1-diphosphate + uracil → Diphosphate + UMP  (cytosol)
   Genes: unknown gene and (HM26_RS07295 or WP_001295473.1)